gapfilled_cpd00002_c0 (C-CoMP-STC/GEM-mit1002): Streptomycin biosynthesis
Organism: an organism or community that the file does not name
6 reactions and 7 genes.
The model file names no subsystems; reactions are grouped by the subsystem or pathway that their identifiers have in BiGG, VMH, KEGG or MetaCyc, so a group may be only a fragment of its pathway.

reaction | equation | compartment | EC | gene rule | PMID
dTTP:alpha-D-glucose-1-phosphate thymidylyltransferase | Glucose-1-phosphate + TTP → PPi + dTDPglucose | cytosol | 2.7.7.24 | 3444 | -
dTDPglucose 4,6-hydro-lyase | dTDPglucose → H2O + dTDP-4-oxo-6-deoxy-D-glucose | cytosol | 4.2.1.46 | 2737 or 3441 | -
dTDP-4-dehydro-6-deoxy-D-glucose 3,5-epimerase | dTDP-4-oxo-6-deoxy-D-glucose ⇌ dTDP-4-oxo-L-rhamnose | cytosol | 5.1.3.13 | 3443 | -
dTDP-6-deoxy-L-mannose:NADP+ 4-oxidoreductase | NADP + dTDP-rhamnose ⇌ NADPH + H+ + dTDP-4-oxo-L-rhamnose | cytosol | 1.1.1.133 | 3442 | -
1D-myo-Inositol 3-phosphate phosphohydrolase | H2O + Inositol 3-phosphate → Phosphate + L-Inositol | cytosol | 3.1.3.25 | 2709 | -
ATP:D-glucose 6-phosphotransferase | ATP + D-Glucose → ADP + H+ + D-glucose-6-phosphate | cytosol | 2.7.1.1, 2.7.1.2 | 2321 | -